One subsystem of Serratia_liquefaciens_S38_bc38 (TheMEMOLab/SalmonMicrobialGenomeAtlas_SMGA), a genome-scale metabolic model of Serratia liquefaciens: 39 reactions and 56 genes.

- H2O + Salicin 6-phosphate -> 2-(Hydroxymethyl)phenol + D-Glucose 6-phosphate in the cytosol. 6-phospho-beta-glucosidase (EC 3.2.1.86), encoded by Serratia_liquefaciens_S38_bc38__testmultiplegenomes.RAST.CDS.2232 or Serratia_liquefaciens_S38_bc38__testmultiplegenomes.RAST.CDS.566 or Serratia_liquefaciens_S38_bc38__testmultiplegenomes.RAST.CDS.1105 or Serratia_liquefaciens_S38_bc38__testmultiplegenomes.RAST.CDS.2488 or Serratia_liquefaciens_S38_bc38__testmultiplegenomes.RAST.CDS.3757 or Serratia_liquefaciens_S38_bc38__testmultiplegenomes.RAST.CDS.388 or Serratia_liquefaciens_S38_bc38__testmultiplegenomes.RAST.CDS.2908.
- D-Glucose 6-phosphate <-> D-Fructose 6-phosphate in the cytosol. Glucose-6-Phosphate Isomerase (EC 5.3.1.9), encoded by Serratia_liquefaciens_S38_bc38__testmultiplegenomes.RAST.CDS.3717 or Serratia_liquefaciens_S38_bc38__testmultiplegenomes.RAST.CDS.3455.
- beta-D-glucose 6-phosphate <-> D-Fructose 6-phosphate in the cytosol. beta-D-Glucose 6-phosphate ketol-isomerase (EC 5.3.1.9), encoded by Serratia_liquefaciens_S38_bc38__testmultiplegenomes.RAST.CDS.3717 or Serratia_liquefaciens_S38_bc38__testmultiplegenomes.RAST.CDS.3455.
- ATP + D-Fructose 6-phosphate -> ADP + D-Fructose 1,6-bisphosphate + H+ in the cytosol. Phosphofructokinase (EC 2.7.1.11), encoded by Serratia_liquefaciens_S38_bc38__testmultiplegenomes.RAST.CDS.3151 or Serratia_liquefaciens_S38_bc38__testmultiplegenomes.RAST.CDS.637.
- D-Fructose 1,6-bisphosphate <-> Dihydroxyacetone phosphate + Glyceraldehyde 3-phosphate in the cytosol. Fructose-Bisphosphate Aldolase (EC 4.1.2.13), encoded by Serratia_liquefaciens_S38_bc38__testmultiplegenomes.RAST.CDS.3904 or Serratia_liquefaciens_S38_bc38__testmultiplegenomes.RAST.CDS.4289.
- Dihydroxyacetone phosphate <-> Glyceraldehyde 3-phosphate in the cytosol. Triose-Phosphate Isomerase (EC 5.3.1.1), encoded by Serratia_liquefaciens_S38_bc38__testmultiplegenomes.RAST.CDS.3153.
- Glyceraldehyde 3-phosphate + NAD+ + phosphate <-> 3-Phospho-D-glyceroyl phosphate + H+ + NADH in the cytosol. Glyceraldehyde-3-Phosphate Dehydrogenase (EC 1.2.1.12, 1.2.1.59), encoded by Serratia_liquefaciens_S38_bc38__testmultiplegenomes.RAST.CDS.4832 or Serratia_liquefaciens_S38_bc38__testmultiplegenomes.RAST.CDS.135.
- 3-Phospho-D-glyceroyl phosphate + H2O -> 3-Phospho-D-glycerate + H+ + phosphate in the cytosol. Acylphosphatase (EC 3.6.1.7), encoded by Serratia_liquefaciens_S38_bc38__testmultiplegenomes.RAST.CDS.454 or Serratia_liquefaciens_S38_bc38__testmultiplegenomes.RAST.CDS.1172.
- 3-Phospho-D-glycerate + ATP <-> 3-Phospho-D-glyceroyl phosphate + ADP in the cytosol. Phosphoglycerate Kinase (EC 2.7.2.3), encoded by Serratia_liquefaciens_S38_bc38__testmultiplegenomes.RAST.CDS.3903.
- D-Glycerate 2-phosphate <-> 3-Phospho-D-glycerate in the cytosol. Phosphoglycerate Mutase (EC 5.4.2.1, 5.4.2.11, 5.4.2.12), encoded by (Serratia_liquefaciens_S38_bc38__testmultiplegenomes.RAST.CDS.2393 or Serratia_liquefaciens_S38_bc38__testmultiplegenomes.RAST.CDS.1745) or Serratia_liquefaciens_S38_bc38__testmultiplegenomes.RAST.CDS.3136.
- D-Fructose 1,6-bisphosphate + H2O -> D-Fructose 6-phosphate + phosphate in the cytosol. Fructose-Bisphosphatase (EC 3.1.3.11), encoded by Serratia_liquefaciens_S38_bc38__testmultiplegenomes.RAST.CDS.2640 or Serratia_liquefaciens_S38_bc38__testmultiplegenomes.RAST.CDS.3159.
- D-Glucose 1-phosphate <-> D-Glucose 6-phosphate in the cytosol. Phosphoglucomutase (EC 5.4.2.2, 5.4.2.5, 5.4.2.8), encoded by Serratia_liquefaciens_S38_bc38__testmultiplegenomes.RAST.CDS.1794.
- H2O + Salicin 6-phosphate -> 2-(Hydroxymethyl)phenol + beta-D-glucose 6-phosphate in the cytosol. Salicin 6 phosphate glucohydrolase, encoded by Serratia_liquefaciens_S38_bc38__testmultiplegenomes.RAST.CDS.3757 or Serratia_liquefaciens_S38_bc38__testmultiplegenomes.RAST.CDS.2488 or Serratia_liquefaciens_S38_bc38__testmultiplegenomes.RAST.CDS.1105 or Serratia_liquefaciens_S38_bc38__testmultiplegenomes.RAST.CDS.2232 or Serratia_liquefaciens_S38_bc38__testmultiplegenomes.RAST.CDS.566 or Serratia_liquefaciens_S38_bc38__testmultiplegenomes.RAST.CDS.2908 or Serratia_liquefaciens_S38_bc38__testmultiplegenomes.RAST.CDS.388.
- Arbutin 6-phosphate + H2O -> D-Glucose 6-phosphate + Hydroquinone in the cytosol. Arbutin 6-phosphate glucohydrolase (EC 3.2.1.86), encoded by Serratia_liquefaciens_S38_bc38__testmultiplegenomes.RAST.CDS.3757 or Serratia_liquefaciens_S38_bc38__testmultiplegenomes.RAST.CDS.566 or Serratia_liquefaciens_S38_bc38__testmultiplegenomes.RAST.CDS.2232 or Serratia_liquefaciens_S38_bc38__testmultiplegenomes.RAST.CDS.1105 or Serratia_liquefaciens_S38_bc38__testmultiplegenomes.RAST.CDS.2488 or Serratia_liquefaciens_S38_bc38__testmultiplegenomes.RAST.CDS.2908 or Serratia_liquefaciens_S38_bc38__testmultiplegenomes.RAST.CDS.388.
- Arbutin 6-phosphate + H2O -> beta-D-glucose 6-phosphate + Hydroquinone in the cytosol. Arbutin 6-phosphate glucohydrolase, encoded by Serratia_liquefaciens_S38_bc38__testmultiplegenomes.RAST.CDS.3757 or Serratia_liquefaciens_S38_bc38__testmultiplegenomes.RAST.CDS.2488 or Serratia_liquefaciens_S38_bc38__testmultiplegenomes.RAST.CDS.2232 or Serratia_liquefaciens_S38_bc38__testmultiplegenomes.RAST.CDS.1105 or Serratia_liquefaciens_S38_bc38__testmultiplegenomes.RAST.CDS.566 or Serratia_liquefaciens_S38_bc38__testmultiplegenomes.RAST.CDS.2908 or Serratia_liquefaciens_S38_bc38__testmultiplegenomes.RAST.CDS.388.
- Ethanol + NAD+ <-> Acetaldehyde + H+ + NADH in the cytosol. alcohol dehydrogenase (ethanol) (EC 1.1.1.1, 1.1.1.71), encoded by Serratia_liquefaciens_S38_bc38__testmultiplegenomes.RAST.CDS.494 or Serratia_liquefaciens_S38_bc38__testmultiplegenomes.RAST.CDS.3495 or Serratia_liquefaciens_S38_bc38__testmultiplegenomes.RAST.CDS.2459 or Serratia_liquefaciens_S38_bc38__testmultiplegenomes.RAST.CDS.159 or Serratia_liquefaciens_S38_bc38__testmultiplegenomes.RAST.CDS.3764 or Serratia_liquefaciens_S38_bc38__testmultiplegenomes.RAST.CDS.4195.
- Acetaldehyde + H2O + NAD+ -> Acetate + 2 H+ + NADH in the cytosol. Aldehyde Dehydrogenase (Acetaldehyde, NAD) (EC 1.2.1.3, 1.2.1.5), encoded by Serratia_liquefaciens_S38_bc38__testmultiplegenomes.RAST.CDS.467 or Serratia_liquefaciens_S38_bc38__testmultiplegenomes.RAST.CDS.493 or Serratia_liquefaciens_S38_bc38__testmultiplegenomes.RAST.CDS.458 or Serratia_liquefaciens_S38_bc38__testmultiplegenomes.RAST.CDS.492 or Serratia_liquefaciens_S38_bc38__testmultiplegenomes.RAST.CDS.3887 or Serratia_liquefaciens_S38_bc38__testmultiplegenomes.RAST.CDS.382.
- Acetate + ATP + CoA -> Acetyl-CoA + AMP + Diphosphate in the cytosol. Acetyl Coenzyme A Synthetase (EC 6.2.1.1), encoded by Serratia_liquefaciens_S38_bc38__testmultiplegenomes.RAST.CDS.2723.
- S-Acetyldihydrolipoamide + CoA <-> Acetyl-CoA + dihydrolipoamide in the cytosol. pyruvate dehydrogenase (dihydrolipoamide) reversible (EC 2.3.1.12, 2.3.1.168), encoded by Serratia_liquefaciens_S38_bc38__testmultiplegenomes.RAST.CDS.3837.
- dihydrolipoamide + NAD+ -> H+ + lipoamide + NADH in the cytosol. pyruvate dehydrogenase (dihydrolipoamide dehydrogenase), encoded by (Serratia_liquefaciens_S38_bc38__testmultiplegenomes.RAST.CDS.3838 or Serratia_liquefaciens_S38_bc38__testmultiplegenomes.RAST.CDS.3183) or Serratia_liquefaciens_S38_bc38__testmultiplegenomes.RAST.CDS.3838.
- Acetaldehyde + H2O + NADP+ -> Acetate + 2 H+ + NADPH in the cytosol. Aldehyde Dehydrogenase (Acetaldehyde, NADP) (EC 1.2.1.-, 1.2.1.4, 1.2.1.5), encoded by Serratia_liquefaciens_S38_bc38__testmultiplegenomes.RAST.CDS.1922 or Serratia_liquefaciens_S38_bc38__testmultiplegenomes.RAST.CDS.3762.
- Acetaldehyde + Thiamine diphosphate <-> Hydroxy ethyl Thiamin diphosphate in the cytosol. Thiamin diphosphate carboxylase, encoded by Serratia_liquefaciens_S38_bc38__testmultiplegenomes.RAST.CDS.2095 or Serratia_liquefaciens_S38_bc38__testmultiplegenomes.RAST.CDS.4456.
- D-Glyceraldehyde + H2O + NAD+ -> D-glycerate + 2 H+ + NADH in the cytosol. aldehyde dehydrogenase D glyceraldehyde NAD, encoded by Serratia_liquefaciens_S38_bc38__testmultiplegenomes.RAST.CDS.467 or Serratia_liquefaciens_S38_bc38__testmultiplegenomes.RAST.CDS.493 or Serratia_liquefaciens_S38_bc38__testmultiplegenomes.RAST.CDS.3887 or Serratia_liquefaciens_S38_bc38__testmultiplegenomes.RAST.CDS.382 or Serratia_liquefaciens_S38_bc38__testmultiplegenomes.RAST.CDS.458 or Serratia_liquefaciens_S38_bc38__testmultiplegenomes.RAST.CDS.492.
- 6-Phospho-beta-D-glucosyl-(1,4)-D-glucose + H2O -> D-Glucose 6-phosphate + D-glucose in the cytosol. 6-phospho-beta-glucosidase, encoded by Serratia_liquefaciens_S38_bc38__testmultiplegenomes.RAST.CDS.3757 or Serratia_liquefaciens_S38_bc38__testmultiplegenomes.RAST.CDS.2488 or Serratia_liquefaciens_S38_bc38__testmultiplegenomes.RAST.CDS.2232 or Serratia_liquefaciens_S38_bc38__testmultiplegenomes.RAST.CDS.1105 or Serratia_liquefaciens_S38_bc38__testmultiplegenomes.RAST.CDS.566 or Serratia_liquefaciens_S38_bc38__testmultiplegenomes.RAST.CDS.2908 or Serratia_liquefaciens_S38_bc38__testmultiplegenomes.RAST.CDS.388.
- D-Glucose 1-phosphate + H2O <-> D-glucose + phosphate in the cytosol. Glucose-1-phosphatase (EC 3.1.3.10), encoded by Serratia_liquefaciens_S38_bc38__testmultiplegenomes.RAST.CDS.4784 or Serratia_liquefaciens_S38_bc38__testmultiplegenomes.RAST.CDS.3072.
- beta D-glucose <-> D-glucose in the cytosol. aldose 1-epimerase (glucose), reversible, encoded by Serratia_liquefaciens_S38_bc38__testmultiplegenomes.RAST.CDS.1743.
- ATP + D-glucose -> ADP + D-Glucose 6-phosphate + H+ in the cytosol. Hexokinase (D-Glucose:ATP) (EC 2.7.1.1, 2.7.1.2), encoded by Serratia_liquefaciens_S38_bc38__testmultiplegenomes.RAST.CDS.4461.
- D-Glycerate 2-phosphate <-> H2O + Phosphoenolpyruvate in the cytosol. Enolase (EC 4.2.1.11), encoded by Serratia_liquefaciens_S38_bc38__testmultiplegenomes.RAST.CDS.2270.
- ADP + H+ + Phosphoenolpyruvate -> ATP + Pyruvate in the cytosol. Pyruvate Kinase (EC 2.7.1.40), encoded by Serratia_liquefaciens_S38_bc38__testmultiplegenomes.RAST.CDS.712 or Serratia_liquefaciens_S38_bc38__testmultiplegenomes.RAST.CDS.84.
- L-lactate + NAD+ <-> H+ + NADH + Pyruvate in the cytosol. L-Lactate Dehydrogenase (EC 1.1.1.27), encoded by Serratia_liquefaciens_S38_bc38__testmultiplegenomes.RAST.CDS.3994.
- ATP + H2O + Pyruvate -> AMP + 2 H+ + Phosphoenolpyruvate + phosphate in the cytosol. phosphoenolpyruvate synthase (EC 2.7.9.2), encoded by Serratia_liquefaciens_S38_bc38__testmultiplegenomes.RAST.CDS.725.
- GDP + H+ + Phosphoenolpyruvate -> GTP + Pyruvate in the cytosol. GTP:Pyruvate O2-Phosphotransferase, encoded by Serratia_liquefaciens_S38_bc38__testmultiplegenomes.RAST.CDS.84 or Serratia_liquefaciens_S38_bc38__testmultiplegenomes.RAST.CDS.712.
- CDP + H+ + Phosphoenolpyruvate -> CTP + Pyruvate in the cytosol. CTP:Pyruvate O2-Phosphotransferase, encoded by Serratia_liquefaciens_S38_bc38__testmultiplegenomes.RAST.CDS.84 or Serratia_liquefaciens_S38_bc38__testmultiplegenomes.RAST.CDS.712.
- H+ + Phosphoenolpyruvate + UDP -> Pyruvate + UTP in the cytosol. UTP:Pyruvate O2-Phosphotransferase, encoded by Serratia_liquefaciens_S38_bc38__testmultiplegenomes.RAST.CDS.712 or Serratia_liquefaciens_S38_bc38__testmultiplegenomes.RAST.CDS.84.
- dADP + H+ + Phosphoenolpyruvate -> dATP + Pyruvate in the cytosol. DATP:Pyruvate O2-Phosphotransferase (EC 2.7.1.40), encoded by Serratia_liquefaciens_S38_bc38__testmultiplegenomes.RAST.CDS.84 or Serratia_liquefaciens_S38_bc38__testmultiplegenomes.RAST.CDS.712.
- dGDP + H+ + Phosphoenolpyruvate -> dGTP + Pyruvate in the cytosol. DATP:Pyruvate O2-Phosphotransferase, encoded by Serratia_liquefaciens_S38_bc38__testmultiplegenomes.RAST.CDS.712 or Serratia_liquefaciens_S38_bc38__testmultiplegenomes.RAST.CDS.84.
- ATP + D-Fructose 1-phosphate -> ADP + D-Fructose 1,6-bisphosphate + H+ in the cytosol. fructose-1-phosphate kinase (EC 2.7.1.56), encoded by Serratia_liquefaciens_S38_bc38__testmultiplegenomes.RAST.CDS.4656.
- ATP + D-Glucose 1-phosphate + H+ -> ADP alpha-D-glucoside(2-) + Diphosphate in the cytosol. glucose-1-phosphate adenylyltransferase (EC 2.7.7.27), encoded by Serratia_liquefaciens_S38_bc38__testmultiplegenomes.RAST.CDS.3290.
- ATP + D-Tagatose 6-phosphate -> ADP + H+ + D-Tagatose 1,6-biphosphate in the cytosol. Phosphofructokinase (EC 2.7.1.11, 2.7.1.144, 2.7.1.56), encoded by Serratia_liquefaciens_S38_bc38__testmultiplegenomes.RAST.CDS.3151 or Serratia_liquefaciens_S38_bc38__testmultiplegenomes.RAST.CDS.637.

Subsystem: Glycolysis/gluconeogenesis